140 (SBRG/bigg_models): Transport, Outer Membrane
Organism: an organism or community that the file does not name
47 reactions and 25 genes.

1. 1,4-alpha-D-glucan transport via diffusion (extracellular to periplasm) irreversible, EC 2.4.1.161
   1,4-alpha-D-glucan [extracellular] -> 1,4-alpha-D-glucan [periplasm]
   Genes: ECO26_5151

2. N-acetylneuraminate transport via diffusion (extracellular to periplasm)
   N-Acetylneuraminate [extracellular] <-> N-Acetylneuraminate [periplasm]
   Genes: ECO26_5508 or ECO26_1056 or ECO26_3142

3. Adenosine transport via diffusion (extracellular to periplasm)
   Adenosine [extracellular] <-> Adenosine [periplasm]
   Genes: ECO26_0443

4. Adenosylcobalimin transport via ton system (extermal)
   Adenosylcobalamin [extracellular] + H+ [periplasm] -> Adenosylcobalamin [periplasm] + H+ [cytosol]
   Genes: ECO26_5083 and (ECO26_1764 and ECO26_4111 and ECO26_4112)

5. Aerobactin secretion (to extracellular)
   H+ [periplasm] + aerobactin minus Fe3 [periplasm] -> aerobactin minus Fe3 [extracellular] + H+ [cytosol]

6. Aerobactin transport via ton system (extracellular)
   H+ [periplasm] + Aerobactin [extracellular] -> H+ [cytosol] + Aerobactin [periplasm]

7. Cobinamide transport via ton system (extermal)
   Cobinamide [extracellular] + H+ [periplasm] -> H+ [cytosol] + Cobinamide [periplasm]
   Genes: ECO26_5083 and (ECO26_1764 and ECO26_4111 and ECO26_4112)

8. Cob(1)alamin transport via ton system (extermal)
   Cob(I)alamin [extracellular] + H+ [periplasm] -> H+ [cytosol] + Cob(I)alamin [periplasm]
   Genes: ECO26_5083 and (ECO26_1764 and ECO26_4111 and ECO26_4112)

9. Chloramphenicol transport via TolC system
   Chloramphenicol [periplasm] + H+ [periplasm] -> Chloramphenicol [extracellular] + H+ [cytosol]
   Genes: ECO26_0497 and ECO26_3513 and ECO26_4136

10. Coprogen transport via ton system (extracellular)
   H+ [periplasm] + coprogen [extracellular] -> H+ [cytosol] + coprogen [periplasm]
   Genes: ECO26_1435 and (ECO26_1764 and ECO26_4111 and ECO26_4112)

11. Copper transport out via proton antiport
   Cu+ [cytosol] + H+ [extracellular] -> Cu+ [extracellular] + H+ [cytosol]
   Genes: ECO26_0644 and ECO26_0645 and ECO26_0646 and ECO26_0647

12. Deoxyadenosine transport via diffusion (extracellular to periplasm)
   Deoxyadenosine [extracellular] <-> Deoxyadenosine [periplasm]
   Genes: ECO26_0443

13. Deoxycytidine transport via diffusion (extracellular to periplasm)
   Deoxycytidine [extracellular] <-> Deoxycytidine [periplasm]
   Genes: ECO26_0443

14. Fatty acid (dodecanoate) transport via facilitated irreversible diffusion (extracellular to periplasm)
   Dodecanoate (n-C12:0) [extracellular] -> Dodecanoate (n-C12:0) [periplasm]
   Genes: ECO26_3331

15. Doxorubicin transport via TolC system
   H+ [periplasm] + doxorubicin [periplasm] -> doxorubicin [extracellular] + H+ [cytosol]
   Genes: ECO26_0497 and ECO26_3513 and ECO26_4136

16. Deoxyuridine transport via diffusion (extracellular to periplasm)
   Deoxyuridine [extracellular] <-> Deoxyuridine [periplasm]
   Genes: ECO26_0443

17. Ferric-dicitrate transport via ton system (extracellular)
   Fe(III)dicitrate [extracellular] + H+ [periplasm] -> H+ [cytosol] + Fe(III)dicitrate [periplasm]
   Genes: ECO26_5459 and (ECO26_1764 and ECO26_4111 and ECO26_4112)

18. Ferric 2,3-dihydroxybenzoylserine transport via ton system (extracellular)
   ferric 2,3-dihydroxybenzoylserine [extracellular] + H+ [periplasm] -> H+ [cytosol] + ferric 2,3-dihydroxybenzoylserine [periplasm]
   Genes: (ECO26_0932 and (ECO26_1764 and ECO26_4111 and ECO26_4112)) or (ECO26_3067 and (ECO26_1764 and ECO26_4111 and ECO26_4112))

19. Fe(III)hydroxamine transport via ton system (extracellular)
   Fe(III)hydroxamate [extracellular] + H+ [periplasm] -> H+ [cytosol] + Fe(III)hydroxamate [periplasm]
   Genes: ECO26_0153 and (ECO26_1764 and ECO26_4111 and ECO26_4112)

20. Ferrichrome transport via ton system (extracellular)
   Ferrichrome [extracellular] + H+ [periplasm] -> H+ [cytosol] + Ferrichrome [periplasm]
   Genes: ECO26_0153 and (ECO26_1764 and ECO26_4111 and ECO26_4112)

21. Fe-enterobactin transport via ton system (extracellular)
   H+ [periplasm] + Fe-enterobactin [extracellular] -> H+ [cytosol] + Fe-enterobactin [periplasm]
   Genes: ECO26_0658 and (ECO26_1764 and ECO26_4111 and ECO26_4112)

22. Ferroxamine transport via ton system (extracellular)
   ferroxamine [extracellular] + H+ [periplasm] -> ferroxamine [periplasm] + H+ [cytosol]
   Genes: ECO26_0153 and (ECO26_1764 and ECO26_4111 and ECO26_4112)

23. Fusidic acid transport via TolC system
   fusidic acid [periplasm] + H+ [periplasm] -> H+ [cytosol] + fusidic acid [extracellular]
   Genes: ECO26_0497 and ECO26_3513 and ECO26_4136

24. GLCtexi
   D-Glucose [extracellular] -> D-Glucose [periplasm]
   Genes: ECO26_5151

25. Guanine transport via diffusion (extracellular to periplasm)
   Guanine [extracellular] <-> Guanine [periplasm]
   Genes: ECO26_0443

26. Hexadecanoate transport via facilitated irreversible diffusion (extracellular to periplasm)
   Hexadecanoate (n-C16:0) [extracellular] -> Hexadecanoate (n-C16:0) [periplasm]
   Genes: ECO26_3331

27. Hexadecenoate transport via facilitated irreversible diffusion (extracellular to periplasm)
   Hexadecenoate (n-C16:1) [extracellular] -> Hexadecenoate (n-C16:1) [periplasm]
   Genes: ECO26_3331

28. Inosine transport via diffusion (extracellular to periplasm)
   Inosine [extracellular] <-> Inosine [periplasm]
   Genes: ECO26_0443

29. Maltohexaose transport via diffusion (extracellular to periplasm) irreversible
   Maltohexaose [extracellular] -> Maltohexaose [periplasm]
   Genes: ECO26_5151

30. MaltopentaoseMaltotriose transport via diffusion (extracellular to periplasm) irreversible
   Maltopentaose [extracellular] -> Maltopentaose [periplasm]
   Genes: ECO26_5151

31. Maltotriose transport via diffusion (extracellular to periplasm) irreversible
   Maltotriose [extracellular] -> Maltotriose [periplasm]
   Genes: ECO26_5151

32. MaltotetraoseMaltotriose transport via diffusion (extracellular to periplasm) irreversible
   Maltotetraose [extracellular] -> Maltotetraose [periplasm]
   Genes: ECO26_5151

33. MaltoseMaltotriose transport via diffusion (extracellular to periplasm) irreversible
   Maltose [extracellular] -> Maltose [periplasm]
   Genes: ECO26_5151

34. Minocycline transport via TolC system
   minocycline [periplasm] + H+ [periplasm] -> minocycline [extracellular] + H+ [cytosol]
   Genes: ECO26_0497 and ECO26_3513 and ECO26_4136

35. Myo-inositol phosphate transport via diffusion (extracellular to periplasm)
   myo-Inositol hexakisphosphate [extracellular] -> myo-Inositol hexakisphosphate [periplasm]

36. Octadecanoate transport via facilitated irreversible diffusion (extracellular to periplasm)
   octadecanoate (n-C18:0) [extracellular] -> octadecanoate (n-C18:0) [periplasm]
   Genes: ECO26_3331

37. Octadecenoate (n-C18:1) transport via facilitated irreversible diffusion (extracellular to periplasm)
   octadecenoate (n-C18:1) [extracellular] -> octadecenoate (n-C18:1) [periplasm]
   Genes: ECO26_3331

38. Protoheme transport irreversible out via diffusion (periplasm to extracellular)
   Protoheme [periplasm] -> Protoheme [extracellular]

39. Tetradecanoate transport via facilitated irreversible diffusion (extracellular to periplasm)
   tetradecanoate (n-C14:0) [extracellular] -> tetradecanoate (n-C14:0) [periplasm]
   Genes: ECO26_3331

40. Tetradecenoate transport via facilitated irreversible diffusion (extracellular to periplasm)
   tetradecenoate (n-C14:1) [extracellular] -> tetradecenoate (n-C14:1) [periplasm]
   Genes: ECO26_3331

41. Tetracycline transport via TolC system
   tetracycline [periplasm] + H+ [periplasm] -> tetracycline [extracellular] + H+ [cytosol]
   Genes: ECO26_0497 and ECO26_3513 and ECO26_4136

42. Uridine transport via diffusion (extracellular to periplasm)
   Uridine [extracellular] <-> Uridine [periplasm]
   Genes: ECO26_0443

43. 4-hydroxyphenylacetate transport via diffusion (extracellular to periplasm)
   4-Hydroxyphenylacetate [extracellular] <-> 4-Hydroxyphenylacetate [periplasm]
   Genes: ECO26_0297 or ECO26_1056 or ECO26_1980 or ECO26_3142

44. Novobiocin transport via diffusion (extracellular to periplasm)
   novobiocin [extracellular] <-> novobiocin [periplasm]
   Genes: none (spontaneous)

45. Novobiocin transport via TolC system
   novobiocin [periplasm] + H+ [periplasm] -> H+ [cytosol] + novobiocin [extracellular]
   Genes: ECO26_0497 and ECO26_3513 and ECO26_4136

46. Rifampin transport via diffusion (extracellular to periplasm)
   rifampin [extracellular] <-> rifampin [periplasm]
   Genes: none (spontaneous)

47. Rifampin transport via TolC system
   rifampin [periplasm] + H+ [periplasm] -> rifampin [extracellular] + H+ [cytosol]
   Genes: ECO26_0497 and ECO26_3513 and ECO26_4136

Genes: ECO26_5151, ECO26_5508, ECO26_1056, ECO26_3142, ECO26_0443, ECO26_5083, ECO26_1764, ECO26_4111, ECO26_4112, ECO26_0497, ECO26_3513, ECO26_4136, ECO26_1435, ECO26_0644, ECO26_0645, ECO26_0646, ECO26_0647, ECO26_3331, ECO26_5459, ECO26_0932, ECO26_3067, ECO26_0153, ECO26_0658, ECO26_0297, ECO26_1980